Path2Models BMID000000140868: Bisphenol degradation
Organism: Clostridium botulinum (strain 657 / Type Ba4)
1 reaction and 1 gene.
The model assigns no subsystems; reactions are grouped by the KEGG pathway of their KEGG reaction, so a group may be only a fragment of its pathway. Arrows are two-way because the pipeline did not curate directions.

- H(+) + NADH(2-) + 4'-hydroxyacetophenone ⇌ 4-(1-hydroxyethyl)phenol + NAD(+) in the intracellular. R06891 (EC 1.1.1.-), encoded by CLJ_B1524.